Fructose and mannose metabolism in Escherichia coli O104 H4 str C227 11
Subsystem of AGORA2 Escherichia coli O104 H4 str C227 11, a genome-scale metabolic model of Escherichia coli O104 H4 str C227 11, version 2.01. It holds 31 reactions and 45 genes.

- Glycitol + Nicotinamide adenine dinucleotide phosphate ⇌ Aldose + proton + Nicotinamide adenine dinucleotide phosphate - reduced in the cytosol. Alditol:NADP+ 1-oxidoreductase, encoded by WP_001058807.1.
- Glycitol + Nicotinamide adenine dinucleotide ⇌ Aldose + proton + Nicotinamide adenine dinucleotide - reduced in the cytosol. Alditol:NAD+ 1-oxidoreductase, encoded by WP_001058807.1.
- Nicotinamide adenine dinucleotide phosphate + D-glucitol ⇌ D-glucose + proton + Nicotinamide adenine dinucleotide phosphate - reduced in the cytosol. alpha-D-Glucose:NADP+ 1-oxidoreductase, encoded by WP_001058807.1.
- D-glucose ⇌ D-Fructose in the cytosol. xylose isomerase (EC 5.3.1.5), encoded by C22711_RS24620 or WP_000789986.1.
- beta-D-Fructose 2-phosphate + Water ⇌ D-Fructose + proton + hydrogenphosphate in the cytosol. D-Fructose 2-phosphate phosphatase, encoded by WP_001299673.1.
- ATP + D-Fructose → ADP + D-Fructose 6-phosphate + proton in the cytosol. Hexokinase (D-Fructose:ATP) (EC 2.7.1.1, 2.7.1.4), no gene assigned.
- ADP + D-Fructose 6-phosphate ⇌ AMP + D-Fructose 1,6-bisphosphate + proton in the cytosol. ADP:D-fructose-6-phosphate 1-phosphotransferase, encoded by C22711_RS18010 or WP_000350265.1 or C22711_RS08190 or WP_001300603.1.
- D-Mannitol 1-phosphate + Nicotinamide adenine dinucleotide ⇌ D-Fructose 6-phosphate + proton + Nicotinamide adenine dinucleotide - reduced in the cytosol. mannitol-1-phosphate 5-dehydrogenase (EC 1.1.1.17), encoded by (WP_000645424.1 or C22711_RS16790) or (C22711_RS16790 or WP_000645424.1).
- D-Mannose 6-phosphate ⇌ D-Fructose 6-phosphate in the cytosol. Mannose-6-Phosphate Isomerase (EC 5.3.1.8), encoded by C22711_RS02960 or C22711_RS29455 or WP_001170701.1 or C22711_RS13525.
- Nicotinamide adenine dinucleotide + D-Sorbitol 6-phosphate ⇌ D-Fructose 6-phosphate + proton + Nicotinamide adenine dinucleotide - reduced in the cytosol. sorbitol-6-phosphate dehydrogenase (EC 1.1.1.140), encoded by C22711_RS20075 or C22711_RS20075.
- ATP + D-Fructose → ADP + D-Fructose 1-phosphate + proton in the cytosol. Ketohexokinase (EC 2.7.1.3), encoded by C22711_RS29020.
- D-Fructose 1-phosphate ⇌ Dihydroxyacetone phosphate + D-Glyceraldehyde in the cytosol. D-Fructose 1-Phosphate D-Glyceraldehyde-3-Phosphate-Lyase (EC 4.1.2.13), encoded by C22711_RS23460 or WP_000440782.1.
- L-Fuculose 1-phosphate ⇌ Dihydroxyacetone phosphate + (S)-lactaldehyde in the cytosol. L-fuculose 1-phosphate aldolase (EC 4.1.2.17), encoded by C22711_RS20620 or C22711_RS15560.
- L-Rhamnulose 1-phosphate ⇌ Dihydroxyacetone phosphate + (S)-lactaldehyde in the cytosol. Rhamnulose-1-phosphate aldolase (EC 4.1.2.19), encoded by C22711_RS25685 or WP_001179764.1.
- ATP + D-Glyceraldehyde → ADP + Glyceraldehyde 3-phosphate + proton in the cytosol. Triokinase (EC 2.7.1.28), encoded by WP_000706355.1 or C22711_RS03635.
- ATP + Erythritol ⇌ ADP + D-Erythritol 4-phosphate in the cytosol. ATP:erythritol 4-phosphotransferase, encoded by C22711_RS25810 or WP_000136788.1.
- beta-D-fructofuranose 2,6-bisphosphate(4-) + Water → D-Fructose 6-phosphate + hydrogenphosphate in the cytosol. Fructose-2, 6-Bisphosphate 2-Phosphatase (EC 3.1.3.46), encoded by C22711_RS03465.
- L-fucose ⇌ L-fuculose in the cytosol. L-fucose isomerase (EC 5.3.1.25), encoded by WP_000724173.1 or C22711_RS20630.
- ATP + L-fuculose → ADP + L-Fuculose 1-phosphate + proton in the cytosol. L-fuculokinase (EC 2.7.1.51), encoded by WP_000808376.1 or C22711_RS20635.
- ATP + L-fucose → ADP + L-Fucose 1-phosphate + proton in the cytosol. Fucokinase (EC 2.7.1.52), encoded by C22711_RS02330 or WP_000091263.1.
- ATP + D-Mannose → ADP + proton + D-Mannose 6-phosphate in the cytosol. Hexokinase (D-Mannose:ATP) (EC 2.7.1.1, 2.7.1.7), no gene assigned.
- GDP + proton + D-Mannose 1-phosphate → GDP-alpha-D-mannose(2-) + hydrogenphosphate in the cytosol. Mannose-1-Phosphate Guanylyltransferase (GDP) (EC 2.7.7.22), encoded by (C22711_RS29455 or C22711_RS02960) or (C22711_RS29455 or C22711_RS02960).
- GDP-alpha-D-mannose(2-) → GDP-4-dehydro-6-deoxy-alpha-D-mannose(2-) + Water in the cytosol. GDP-D-Mannose Dehydratase (EC 4.2.1.47), encoded by C22711_RS02940 or WP_000048190.1.
- GDP-4-dehydro-6-deoxy-alpha-D-mannose(2-) + proton + Nicotinamide adenine dinucleotide phosphate - reduced → GDP-L-fucose(2-) + Nicotinamide adenine dinucleotide phosphate in the cytosol. GDP-L-Fucose Synthase (EC 1.1.1.271), encoded by C22711_RS02945 or WP_000043594.1.
- Water + mannotriose (beta-1,4) ⇌ D-Galactose + Melibiose in the cytosol. Alpha-galactosidase (EC 3.2.1.22), encoded by C22711_RS24110.
- Water + D-Mannitol 1-phosphate → D-Mannitol + hydrogenphosphate in the cytosol. mannitol 1 phosphatase, encoded by C22711_RS06405.
- L-Rhamnose ⇌ L-Rhamnulose in the cytosol. L-rhamnose isomerase (EC 5.3.1.14), encoded by (C22711_RS25690 or WP_001325794.1) or (WP_001325794.1 or C22711_RS25690).
- ATP + L-Rhamnulose → ADP + proton + L-Rhamnulose 1-phosphate in the cytosol. rhamnulokinase (EC 2.7.1.5), encoded by WP_000144117.1 or C22711_RS25695.
- Water + Nicotinamide adenine dinucleotide + Salicylaldehyde ⇌ 2 proton + Nicotinamide adenine dinucleotide - reduced + Salicylic acid, o-Hydroxybenzoic acid in the cytosol. salicylaldehyde:NAD+ oxidoreductase, encoded by WP_001289162.1.
- Nicotinamide adenine dinucleotide phosphate - reduced + L-Sorbose 1-phosphate ⇌ Nicotinamide adenine dinucleotide phosphate + D-Sorbitol 6-phosphate in the cytosol. L-sorbose 1-phosphate reductase (EC 1.1.1.-), encoded by WP_000853221.1.
- Nicotinamide adenine dinucleotide phosphate + xylitol ⇌ proton + Nicotinamide adenine dinucleotide phosphate - reduced + aldehydo-D-xylose in the cytosol. Xylitol:NADP+ oxidoreductase (EC 1.1.1.179), encoded by WP_001058807.1.